Prevotella melaninogenica ATCC 25845 (cgj-tang/MAMBO_MCMC_run): genome-scale metabolic model of Prevotella melaninogenica ATCC 25845
File Prevotella_3.xml in the GitHub repository cgj-tang/MAMBO_MCMC_run.

The model has 1015 reactions, 937 metabolites and 529 genes. Metabolites by compartment: cytosol 827, extracellular 110.
The model file names no subsystems; reactions are grouped by the subsystem or pathway that their identifiers have in BiGG, VMH, KEGG or MetaCyc, so a group may be only a fragment of its pathway.

Subsystems (reactions, genes):
- Exchange and demand reactions: 103, 0
- Glycerophospholipid metabolism: 88, 10
- Cofactor and Prosthetic Group Biosynthesis: 77, 64
- Fatty acid synthesis: 74, 10
- Transport, extracellular: 66, 23
- Nucleotide Salvage Pathway: 63, 32
- Cell Envelope Biosynthesis: 46, 28
- Transport: 40, 15
- Alternate Carbon Metabolism: 37, 41
- Lipopolysaccharide Biosynthesis / Recycling: 27, 12
- Glycolysis / Gluconeogenesis: 22, 25
- Purine and Pyrimidine Biosynthesis: 20, 24
- Nucleotide interconversion: 17, 10
- Folate Metabolism: 17, 15
- Arginine and proline metabolism: 16, 14
- Exchange/demand reaction: 16, 104
- Peptide metabolism: 15, 4
- Reactions with no subsystem: 11, 9
- Tyrosine, Tryptophan, and Phenylalanine Metabolism: 11, 13
- Cell wall biosynthesis: 11, 3
- Methionine Metabolism: 9, 5
- Alanine and Aspartate Metabolism: 9, 11
- Oxidative Phosphorylation: 9, 11
- Pentose phosphate pathway: 9, 10
- Citric Acid Cycle: 9, 12
- Methionine and cysteine metabolism: 7, 7
- Starch and sucrose metabolism: 7, 4
- Pyruvate metabolism: 6, 7
- NAD Metabolism: 6, 8
- Terpenoid backbone biosynthesis: 6, 4
- Glycine and Serine Metabolism: 6, 8
- Valine, leucine, and isoleucine metabolism: 6, 1
- Aminosugar metabolism: 5, 5
- Histidine metabolism: 5, 5
- Glutamate metabolism: 5, 8
- Lysine metabolism: 4, 2
- Propanoate metabolism: 4, 7
- Pentose and glucuronate interconversions: 4, 5
- Membrane Lipid Metabolism: 4, 4
- Threonine and Lysine Metabolism: 4, 4
- Lipopolysaccharide biosynthesis: 4, 4
- Fatty acid activation: 4, 4
- Fructose and mannose metabolism: 4, 5
- Peptidoglycan Metabolism: 4, 3
- Anaplerotic Reactions: 4, 2
- COA SYNTHESIS: 3, 4
- Nucleotide Metabolism: 3, 3
- Thiamine metabolism: 3, 4
- Cysteine Metabolism: 3, 6
- Glycine, serine, alanine, and threonine metabolism: 3, 4
- Vitamins and Cofactor Biosynthesis: 3, 3
- Pyrimidine catabolism: 3, 2
- Valine, leucine and isoleucine degradation: 3, 1
- TETRAHYDROBIOPTERIN METABOLISM: 3, 1
- Aminobenzoate degradation: 2, 2
- Purine catabolism: 2, 3
- Aminosugars metabolism: 2, 6
- Vitamin B6 metabolism: 2, 1
- Phenylalanine, tyrosine and tryptophan biosynthesis: 2, 2
- Respiration: 2, 9
- Butanoate metabolism: 2, 2
- Porphyrin and chlorophyll metabolism: 2, 2
- Purine metabolism: 2, 2
- Pyrimidine metabolism: 2, 3
- Folate biosynthesis: 2, 2
- Riboflavin metabolism: 2, 2
- Galactose metabolism: 2, 2
- Purine synthesis: 2, 2
- Glutathione metabolism: 2, 2
- Ubiquinone and other terpenoid-quinone biosynthesis: 2, 2
- Pyrimidine synthesis: 2, 1
- Ascorbate and aldarate metabolism: 1, 1
- Vitamin B12 metabolism: 1, 1
- Redox Metabolism: 1, 2
- Fatty Acid Degradation: 1, 4
- Cholesterol metabolism: 1, 2
- N-Glycan biosynthesis: 1, 1
- Glyoxylate and dicarboxylate metabolism: 1, 1
- Glycine, serine and threonine metabolism: 1, 2
- One carbon pool by folate: 1, 2
- Peptidoglycan biosynthesis: 1, 1
- Methylglyoxal Metabolism: 1, 1
- Alternate Carbon and Nitrogen source, Dipeptide Metabolism: 1, 4
- Nitrogen metabolism: 1, 1
- Teichoic acid biosynthesis: 1, 2
- Amino acids and related molecules: 1, 1
- Plant polysaccharide degradation: 1, 0
- Phenylalanine metabolism: 1, 3
- Squalene and cholesterol synthesis: 1, 2
- Inositol phosphate metabolism: 1, 1
- Oxidoreduction of electron transfer metabolites: 1, 11
- Nucleotides and nucleic acids: 1, 1
- Nicotinate and nicotinamide metabolism: 1, 1
- Vitamin B2 metabolism: 1, 3
- Nitrate Reduction Pathway: 1, 1
- Cofactor biosynthesis: Vitamin B12: 1, 1
- Amino Acid Metabolism: 1, 1
- Central Metabolism: 1, 1
- CoA Biosynthesis: 1, 1
- ATP-driven transport: 1, 0
- Raffinose Metabolism: 1, 1
- Cofactor and Prosthetic Group Metabolism: 1, 2
- Sulfur metabolism: 1, 1
- UREA CYCLE: 1, 1

Biomass reaction biomass0: 0.0030965 10-Formyltetrahydrofolate + 0.0030965 2-Demethylmenaquinone 8 + 0.0030965 5-Methyltetrahydrofolate + 0.0030965 acyl carrier protein + 0.025011 Peptidoglycan polymer (n subunits) + 0.0030965 Adenosylcobalamin + 0.42793 L-alanine + 0.0030965 S-Adenosyl-L-methionine + 0.2467 L-argininium(1+) + 0.20083 L-asparagine + 0.20083 L-aspartate(1-) + 40.1102 ATP + 0.0030965 calcium(2+) + 0.0030965 Chloride + 0.010648 cardiolipin (tetraoctadecanoyl, n-C18:0) + 0.010648 cardiolipin (14-methyl-hexadecanoyl, anteiso-C17) + 0.010648 cardiolipin (15-methyl-hexadecanoyl, iso-C17) + 0.0030965 Coenzyme A + 0.0030965 Co2+ + 0.025011 core oligosaccharide lipid A + 0.084104 CTP + 0.0030965 Cu2+ + 0.076146 L-cysteine + 0.018912 dATP + 0.013133 dCTP + 0.013133 dGTP + DNA replication + 0.018912 dTTP + 0.0030965 Flavin adenine dinucleotide oxidized + 0.0030965 Fe2+ + 0.0030965 Fe3+ + 0.21909 L-glutamine + 0.21909 L-glutamate(1-) + 0.50987 Glycine + 0.0030965 Reduced glutathione + 0.13541 GTP + 35.5403 Water + 0.079264 L-histidine + 0.2418 L-isoleucine + 0.0030965 potassium + 0.37539 L-leucine + 0.28544 L-lysinium(1+) + 0.1278 L-methionine + 0.0030965 magnesium + 0.0030965 Mn2+ + 0.0030965 Menaquinone 8 + 0.0030965 Nicotinamide adenine dinucleotide + 0.0030965 Nicotinamide adenine dinucleotide phosphate + 0.010648 phosphatidylethanolamine (dioctadecanoyl, n-C18:0) + 0.010648 Phosphatidylethanolamine (14-methyl-hexadecanoyl, anteiso-C17) + 0.010648 Phosphatidylethanolamine (15-methyl-hexadecanoyl, iso-C17) + 0.010648 Phosphatidylglycerol (dioctadecanoyl, n-C18:0) + 0.010648 Phosphatidylglycerol (14-methyl-hexadecanoyl, anteiso-C17) + 0.010648 Phosphatidylglycerol (15-methyl-hexadecanoyl, iso-C17) + 0.15452 L-phenylalanine + 0.0030965 Protoheme + 0.18435 L-proline + Protein biosynthesis + 0.0030965 Putrescine + 0.0030965 Pyridoxal 5'-phosphate + 0.0030965 Ubiquinone-8 + 0.0030965 Riboflavin + RNA transcription + 0.17946 L-serine + 0.0030965 Siroheme + 0.0030965 sulfate + 0.0030965 Spermidine + 0.0030965 5,6,7,8-Tetrahydrofolate + 0.0030965 Thiamine diphosphate + 0.21107 L-threonine + 0.047202 L-tryptophan + 0.12068 L-tyrosine + 0.025011 Undecaprenyl diphosphate + 0.090832 UTP + 0.35223 L-valine + 0.0030965 Zinc => 0.025011 Peptidoglycan polymer (n-1 subunits) + 40 ADP + 0.0030965 apoprotein + Produced biomass + 0.0030965 Cobinamide + 0.0030965 5,6-Dimethylbenzimidazole + 40 proton + 39.9969 hydrogenphosphate + 0.48461 Diphosphate